Aromatic Compounds Degradation, B Ketoadipate pathway in an organism or community that the file does not name
Subsystem of P1_A3 (Mvgnu/glyclact), a genome-scale metabolic model of an organism or community that the file does not name. It holds 7 reactions.
The model file names no subsystems; reactions are grouped by the subsystem or pathway that their identifiers have in BiGG, VMH, KEGG or MetaCyc, so a group may be only a fragment of its pathway.

1. Benzoate 1,2-dioxygenase (BZ12DOX), EC 1.14.12.10
   Benzoate + H+ + Nicotinamide adenine dinucleotide - reduced + O2 -> Cis-1,2-Dihydroxycyclohexa-3,5-diene-1-carboxylate + Nicotinamide adenine dinucleotide  (cytosol)

2. 1,2-dihydrodihydroxybenzoate dehydrogenase (BZDIOLDH), EC 1.3.1.25
   Cis-1,2-Dihydroxycyclohexa-3,5-diene-1-carboxylate + Nicotinamide adenine dinucleotide -> Catechol + CO2 + Nicotinamide adenine dinucleotide - reduced  (cytosol)

3. Dehydroshikimate dehydratase (DHSKDH), EC 4.2.1.118
   3-Dehydroshikimate -> 3,4-Dihydroxybenzoate + H2O  (cytosol)

4. Protocatechuate 3 4 dioxygenase (PCADYOX), EC 1.13.11.3
   3,4-Dihydroxybenzoate + O2 -> Cis,cis-Butadiene-1,2,4-tricarboxylate + 2 H+  (cytosol)

5. 3 carboxy cis cis muconate cycloisomerase (MUCCY_kt), EC 5.5.1.2
   Cis,cis-Butadiene-1,2,4-tricarboxylate + H+ -> 4-Carboxymuconolactone  (cytosol)

6. 3-oxoadipate enol-lactone hydrolase (OXOAEL), EC 3.1.1.24
   5-Oxo-4,5-dihydrofuran-2-acetate + H2O -> 3-Oxoadipate + H+  (cytosol)

7. 3-oxoadipate CoA-transferase (3OADPCOAT), EC 2.8.3.6
   3-Oxoadipate + Succinyl-CoA -> 3-Oxoadipyl-CoA + Succinate  (cytosol)